1965660.0 (lanl/friendlyNets): Amino sugar and nucleotide sugar metabolism
Organism: Flavonifractor sp. An82
12 reactions and 15 genes.
The model file names no subsystems; reactions are grouped by the subsystem or pathway that their identifiers have in BiGG, VMH, KEGG or MetaCyc, so a group may be only a fragment of its pathway.

1. N-Acetylneuraminate pyruvate-lyase (N-acetyl-D-mannosamine-forming), EC 2.7.1.59, 4.1.3.3, 4.2.1.66
   Neu5Ac <-> N-Acetyl-D-mannosamine + Pyruvate  (cytosol)
   Genes: WP_087336205.1

2. N-acetyl-D-glucosamine 2-epimerase, EC 2.7.1.59, 5.1.3.8
   N-Acetyl-D-glucosamine <-> N-Acetyl-D-mannosamine  (cytosol)
   Genes: WP_087336198.1

3. N-Acetyl-D-glucosamine-6-phosphate amidohydrolase, EC 3.5.1.25
   N-Acetyl-D-glucosamine 6-phosphate + H2O <-> Acetate + D-Glucosamine phosphate  (cytosol)
   Genes: WP_087336208.1 or WP_087337196.1

4. D-glucosamine-6-phosphate aminohydrolase (ketol isomerizing), EC 3.5.99.6
   H2O + D-Glucosamine phosphate -> NH3 + D-fructose-6-phosphate  (cytosol)
   Genes: WP_087336207.1 or WP_087337199.1

5. D-Glucosamine 1-phosphate 1,6-phosphomutase, EC 5.4.2.10
   D-Glucosamine1-phosphate <-> D-Glucosamine phosphate  (cytosol)
   Genes: WP_087336298.1 or WP_087334126.1 or WP_087340209.1

6. UDP-N-acetylmuramate:NADP+ oxidoreductase, EC 1.1.1.158, 1.3.1.98
   NADP + UDP-MurNAc <-> UDP-N-acetylglucosamine enolpyruvate + NADPH + H+  (cytosol)
   Genes: WP_242957064.1

7. Acetyl-CoA:D-glucosamine-1-phosphate N-acetyltransferase, EC 2.3.1.157
   D-Glucosamine1-phosphate + Acetyl-CoA -> N-Acetyl-D-glucosamine1-phosphate + CoA + H+  (cytosol)
   Genes: (WP_087334914.1 or WP_087340207.1) and WP_087334914.1

8. UTP:N-acetyl-alpha-D-glucosamine-1-phosphate uridylyltransferase, EC 2.7.7.23
   UTP + N-Acetyl-D-glucosamine1-phosphate -> PPi + UDP-N-acetylglucosamine  (cytosol)
   Genes: (WP_087334914.1 or WP_087340207.1) and WP_087334914.1

9. UDP-N-acetyl-D-glucosamine 2-epimerase, EC 3.2.1.183, 5.1.3.14
   H2O + UDP-N-acetylglucosamine -> UDP + N-Acetyl-D-mannosamine  (cytosol)
   Genes: WP_087334297.1

10. UDP-N-acetyl-D-glucosamine 2-epimerase, EC 5.1.3.14
   UDP-N-acetylglucosamine <-> UDP-N-acetyl-D-mannosamine  (cytosol)
   Genes: WP_087334297.1

11. Phosphoenolpyruvate:UDP-N-acetyl-D-glucosamine 1-carboxyvinyl-transferase, EC 2.5.1.7
   UDP-N-acetylglucosamine + Phosphoenolpyruvate -> Phosphate + UDP-N-acetylglucosamine enolpyruvate  (cytosol)
   Genes: WP_087336292.1 or WP_087334546.1

12. UDP-N-acetyl-D-glucosamine 4-epimerase, EC 5.1.3.2, 5.1.3.7
   UDP-N-acetylglucosamine -> UDP-N-acetyl-D-galactosamine  (cytosol)

Genes: WP_087336205.1, WP_087334297.1, WP_087336208.1, WP_087337196.1, WP_087336207.1, WP_087337199.1, WP_242957064.1, WP_087336292.1, WP_087334546.1, WP_087334914.1, WP_087340207.1, WP_087336198.1, WP_087336298.1, WP_087334126.1, WP_087340209.1